2_gapfilling_blastp (AuReMe/MeneVal): ascorbate recycling (cytosolic)
Organism: an organism or community that the file does not name
3 reactions and 1 gene.

reaction | equation | compartment | EC | gene rule | PMID
Glutaredoxin 1 | dehydroascorbate + 2 glutathione => L-ascorbate + glutathione disulfide | cytosol | - | c0982 | -
ascorbate oxidase | an oxidized unknown electron carrier + 2 H+ + 2 L-ascorbate => a reduced unknown two electron carrier + 2 monodehydroascorbate radical | cytosol | - | - | -
rxn02280 | 2 monodehydroascorbate radical => L-ascorbate + dehydroascorbate + 2 H+ | cytosol | - | - | -